One subsystem of matlab (sysbiolux/ISB705MetabolicNetworkModeling), a genome-scale metabolic model of Homo sapiens: 16 reactions and 16 genes.

1. L-Alanine Transaminase, EC 2.6.1.2
   2-Oxoglutarate + L-Alanine ⇌ Pyruvate + L-Glutamate  (cytosol)
   Genes: GPT or GPT2
   Evidence: PMID 11863375

2. Glutamate Decarboxylase, EC 4.1.1.15
   H+ + L-Glutamate → CO2 + 4-Aminobutanoate  (cytosol)
   Genes: GAD1 or GAD2 or GAD1
   Evidence: PMID 1924293, 8088791
   Note: JLR- added h to balance

3. Glutamine Synthetase, EC 6.3.1.2
   Ammonium + ATP + L-Glutamate → H+ + ADP + Orthophosphate + L-Glutamine  (cytosol)
   Genes: GLUL or LGSN

4. Glutaminase, EC 3.5.1.2, 3.5.1.38
   H2O + L-Glutamine → Ammonium + L-Glutamate  (cytosol)
   Genes: GLS2
   Evidence: PMID 11015561, 11130979, 17267261, 6704422

5. Carbamoyl-Phosphate Synthase (Ammonia), Mitochondrial, EC 6.3.4.16
   2 ATP + Bicarbonate + Ammonium → 2 H+ + 2 ADP + Orthophosphate + Carbamoyl Phosphate  (mitochondrion)
   Genes: CPS1 or CPS1
   Evidence: PMID 10347186, 12853138

6. Glutaminase, Mitochondrial, EC 3.5.1.2
   H2O + L-Glutamine → L-Glutamate + Ammonium  (mitochondrion)
   Genes: GLS or GLS2 or GLS2
   Evidence: PMID 10719215, 12579526

7. 4-Aminobutyrate Transaminase, Reversible, Mitochondrial, EC 2.6.19.4
   2-Oxoglutarate + 4-Aminobutanoate ⇌ L-Glutamate + Succinic Semialdehyde  (mitochondrion)
   Genes: ABAT or ABAT
   Evidence: PMID 10407778, 7721088

8. Glutamate Dehydrogenase (NAD), Mitochondrial, EC 1.4.1.3
   H2O + NAD+ + L-Glutamate ⇌ H+ + 2-Oxoglutarate + NADH + Ammonium  (mitochondrion)
   Genes: GLUD2 or GLUD1
   Evidence: PMID 12324473, 3368458

9. Glutamate Dehydrogenase (NADP), Mitochondrial, EC 1.4.1.4
   H2O + NADP+ + L-Glutamate ⇌ H+ + NADPH + 2-Oxoglutarate + Ammonium  (mitochondrion)
   Genes: GLUD2 or GLUD1
   Evidence: PMID 12324473, 3368458

10. Succinate-Semialdehyde:NAD+ Oxidoreductase, EC 1.2.1.24
   H2O + NAD+ + Succinic Semialdehyde ⇌ 2 H+ + NADH + Succinate  (mitochondrion)
   Genes: ALDH5A1
   Evidence: PMID 3190233, 656447, 7616245, 7814412

11. Succinate-Semialdehyde:NADP+ Oxidoreductase, EC 1.2.1.16
   H2O + NADP+ + Succinic Semialdehyde → 2 H+ + NADPH + Succinate  (mitochondrion)
   Evidence: PMID 4066712, 7814412

12. Formation of 4-Hydroxy-Butyrate, EC 2.3.1.9
   H+ + NADH + Succinic Semialdehyde → NAD+ + 4-Hydroxy-Butyrate  (mitochondrion)
   Evidence: PMID 9553943, 3126356
   Note: 4-Hydroxybutyric Acid and the Clinical Phenotype of Succinic Semialdehyde Dehydrogenase Deficiency, an Inborn Error of GABA Metabolism. In addition to the previously reported abnormalities, urine extracts from three cases of succinic semialdehyde dehydrogenase deficiency have shown consistently increased amounts of 2,4-dihydroxybutyric acid, and its lactone, and 3-hydroxypropionic acid, metabolites related to the alpha-oxidation of 4-hydroxybutyric acid. Threo- and erythro-4,5-dihydroxyhexanoic acids have also been identified for the first time and probably arise from the reaction of succinic 

13. Glutathione Oxidoreductase, EC 1.8.1.7
   H+ + NADPH + Glutathione Disulfide (Oxidized Glutathione) → NADP+ + 2 Reduced Glutathione  (cytosol)
   Genes: GSR
   Evidence: PMID 10708558
   Note: NCD, TV This EC (1.6.4.2) is obsolete.  The new EC is 1.8.1.7. http://www.genome.ad.jp/dbget-bin/www_bget?ec:1.6.4.2

14. Glutathione Oxidoreductase, EC 1.8.1.7
   H+ + NADPH + Glutathione Disulfide (Oxidized Glutathione) → NADP+ + 2 Reduced Glutathione  (mitochondrion)
   Genes: GSR
   Evidence: PMID 10708558, 15149466
   Note: NCD, TV This EC (1.6.4.2) is obsolete.  The new EC is 1.8.1.7. http://www.genome.ad.jp/dbget-bin/www_bget?ec:1.6.4.2

15. 1-Pyrroline-5-Carboxylate Dehydrogenase, Mitochondrial, EC 1.5.1.12
   2 H2O + NAD+ + 1-Pyrroline-5-Carboxylate → H+ + NADH + L-Glutamate  (mitochondrion)
   Genes: ALDH4A1 or ALDH4A1
   Evidence: PMID 8621661, 9700195

16. Aspartate Ammonia-Lyase, EC 4.3.1.1
   L-Aspartate → Ammonium + Fumarate  (cytosol)
   Genes: FH

Genes: ABAT, GPT, GPT2, CPS1, GAD1, GAD2, GLUD2, GLUD1, GLS, GLS2, GSR, ALDH4A1, ALDH5A1, GLUL, LGSN, FH

Subsystem: Glutamate metabolism